KBase model GCF_000284615.1: genome-scale metabolic model of Marinobacter nauticus ATCC 49840

The model has 1161 reactions, 1068 metabolites and 787 genes. Metabolites by compartment: cytosol 986, extracellular space 82.
The model file names no subsystems; reactions are grouped by the subsystem or pathway that their identifiers have in BiGG, VMH, KEGG or MetaCyc, so a group may be only a fragment of its pathway.

Subsystems (reactions, genes):
- Reactions with no subsystem: 207, 202
- Glycerophospholipid metabolism: 98, 23
- Exchange and demand reactions: 85, 0
- Purine metabolism: 44, 38
- Transport: 44, 44
- Transport, Inner Membrane: 36, 39
- Pyrimidine metabolism: 33, 33
- Porphyrin and chlorophyll metabolism: 30, 22
- Fatty acid biosynthesis: 29, 21
- Arginine and proline metabolism: 26, 25
- Valine, leucine and isoleucine degradation: 22, 24
- Glycolysis / Gluconeogenesis: 22, 29
- Cysteine and methionine metabolism: 19, 20
- Glycine, serine and threonine metabolism: 19, 21
- Phenylalanine, tyrosine and tryptophan biosynthesis: 19, 19
- Fatty acid elongation: 18, 15
- Lipopolysaccharide biosynthesis: 18, 11
- Folate biosynthesis: 15, 10
- Alanine, aspartate and glutamate metabolism: 14, 17
- Ubiquinone and other terpenoid-quinone biosynthesis: 14, 12
- Glyoxylate and dicarboxylate metabolism: 13, 14
- Pyruvate metabolism: 12, 16
- Terpenoid backbone biosynthesis: 12, 7
- Oxidative Phosphorylation: 11, 26
- Pantothenate and CoA biosynthesis: 11, 9
- Histidine metabolism: 11, 13
- Nicotinate and nicotinamide metabolism: 11, 11
- Propanoate metabolism: 11, 11
- Citrate cycle (TCA cycle): 10, 10
- Valine, leucine and isoleucine biosynthesis: 10, 9
- Pentose phosphate pathway: 10, 10
- Lipopolysaccharide Biosynthesis / Recycling: 10, 0
- Vitamin B6 metabolism: 9, 8
- Riboflavin metabolism: 9, 7
- Inorganic Ion Transport and Metabolism: 8, 19
- Amino sugar and nucleotide sugar metabolism: 8, 10
- Lysine biosynthesis: 8, 5
- Peptidoglycan biosynthesis: 7, 4
- One carbon pool by folate: 7, 5
- Nitrogen metabolism: 7, 9
- Glutathione metabolism: 6, 9
- Streptomycin biosynthesis: 6, 8
- Fatty Acid Degradation: 6, 20
- Cofactor and Prosthetic Group Biosynthesis: 5, 5
- beta-Alanine metabolism: 5, 10
- Phenylalanine metabolism: 5, 10
- Thiamine metabolism: 5, 4
- Benzoate degradation: 5, 5
- Starch and sucrose metabolism: 4, 2
- Alternate Carbon Metabolism: 4, 4
- Butanoate metabolism: 3, 11
- Carbon fixation in photosynthetic organisms: 3, 4
- Sulfur metabolism: 3, 2
- Lysine degradation: 3, 7
- Citric Acid Cycle: 3, 6
- Fructose and mannose metabolism: 3, 4
- D-Glutamine and D-glutamate metabolism: 3, 3
- Biotin metabolism: 3, 3
- Transport, extracellular: 3, 2
- Glycerolipid metabolism: 3, 9
- Cysteine Metabolism: 2, 4
- Methane metabolism: 2, 3
- glycerol-3-phosphate to cytochrome bo oxidase electron transfer: 2, 2
- Taurine and hypotaurine metabolism: 2, 2
- Transport, Vacuolar: 2, 2
- Inositol phosphate metabolism: 2, 2
- Phosphonate and phosphinate metabolism: 2, 2
- catechol degradation to beta-ketoadipate: 2, 2
- Aminobenzoate degradation: 2, 3
- Galactose metabolism: 2, 5
- superpathway of chorismate metabolism: 2, 1
- Lipid A-core biosynthesis (E. coli K-12): 2, 1
- adenosylcobalamin biosynthesis II (aerobic): 2, 1
- D-Alanine metabolism: 2, 1
- aerobic respiration I (cytochrome c): 2, 7
- Synthesis and degradation of ketone bodies: 2, 3
- long-chain fatty acid activation: 2, 8
- Valine, leucine, and isoleucine metabolism: 2, 5
- Biosynthesis of siderophore group nonribosomal peptides: 1, 1
- superpathway of (Kdo)2-lipid A biosynthesis: 1, 1
- (aminomethyl)phosphonate degradation: 1, 1
- Purine and Pyrimidine Biosynthesis: 1, 1
- Cyanoamino acid metabolism: 1, 1
- superpathway of phospholipid biosynthesis I (bacteria): 1, 3
- Peptidoglycan Metabolism: 1, 1
- Pentose and glucuronate interconversions: 1, 1
- superoxide radicals degradation: 1, 1
- TCA cycle VII (acetate-producers): 1, 2
- rubber biosynthesis: 1, 1
- Alanine and Aspartate Metabolism: 1, 2
- Lipids: 1, 5
- ATP biosynthesis: 1, 6
- superpathway of methylglyoxal degradation: 1, 1
- Selenocompound metabolism: 1, 2
- pyruvate fermentation to hexanol (engineered): 1, 5
- L-valine degradation I: 1, 2
- Carbon fixation pathways in prokaryotes: 1, 4
- superpathway of cytosolic glycolysis (plants), pyruvate dehydrogenase and TCA cycle: 1, 3
- Channel-type facilitator: 1, 3
- Styrene degradation: 1, 2
- Carbohydrates and related molecules: 1, 1
- Nucleotide Metabolism: 1, 1
- superpathway of histidine, purine, and pyrimidine biosynthesis: 1, 1
- Transport, Outer Membrane Porin: 1, 4
- Tryptophan metabolism: 1, 2
- Respiration: 1, 1
- sedoheptulose bisphosphate bypass: 1, 1
- superpathway of purine nucleotides de novo biosynthesis II: 1, 1
- pentose phosphate pathway (oxidative branch) I: 1, 1
- beta-alanine biosynthesis II: 1, 1
- Fatty acid activation: 1, 8
- Teichoic acid biosynthesis: 1, 0
- L-lysine biosynthesis I: 1, 0
- Fatty acid synthesis: 1, 0
- Threonine and Lysine Metabolism: 1, 0

Biomass reaction GramNegativeBiomass auto biomass: 35.5403 H2O + 40.1102 ATP + 0.00309647 NAD + 0.00309647 NADP + 0.00309647 CoA + 0.00309647 FAD + 0.00309647 Pyridoxal phosphate + 0.00309647 S-Adenosyl-L-methionine + 0.219088 L-Glutamate + 0.00309647 Heme + 0.00309647 Mn2+ + 0.50987 Glycine + 0.00309647 Zn2+ + 0.427934 L-Alanine + 0.135407 GTP + 0.285438 L-Lysine + 0.200831 L-Aspartate + 0.00309647 GSH + 0.00309647 Sulfate + 0.246697 L-Arginine + 0.0841036 CTP + 0.219088 L-Glutamine + 0.179456 L-Serine + 0.00309647 TPP + 0.00309647 Cu2+ + 0.127801 L-Methionine + 0.0908319 UTP + 0.00309647 Ca2+ + 0.0472019 L-Tryptophan + 0.154519 L-Phenylalanine + 0.120677 L-Tyrosine + 0.0761465 L-Cysteine + 0.00309647 Tetrahydrofolate + 0.00309647 Cl- + 0.375389 L-Leucine + 0.0136486 dATP + 0.00309647 Putrescine + 0.0792636 L-Histidine + 0.184355 L-Proline + 0.200831 L-Asparagine + 0.00309647 Co2+ + 0.352233 L-Valine + 0.211073 L-Threonine + 0.00309647 Calomide + 0.00309647 10-Formyltetrahydrofolate + 0.00309647 K+ + 0.00309647 Riboflavin + 0.0183903 dGTP + 0.00309647 Mg + 0.00309647 Spermidine + 0.241799 L-Isoleucine + 0.00309647 5-Methyltetrahydrofolate + 0.0183903 dCTP + 0.0136486 TTP + 0.00309647 Siroheme + 0.0250106 Bactoprenyl diphosphate + 0.00309647 Fe2+ + 0.00309647 fe3 + 0.00309647 ACP + 0.00309647 2-Demethylmenaquinone 8 + 0.0250106 core oligosaccharide lipid A + 0.00309647 Menaquinone 8 + 0.010648 phosphatidylethanolamine dioctadecanoyl + 0.010648 Phosphatidylglycerol dioctadecanoyl + 0.00309647 Ubiquinone-8 + 0.0250106 Peptidoglycan polymer (n subunits) + 0.010648 Diisoheptadecanoylphosphatidylethanolamine + 0.010648 Dianteisoheptadecanoylphosphatidylethanolamine + 0.010648 Diisoheptadecanoylphosphatidylglycerol + 0.010648 Dianteisoheptadecanoylphosphatidylglycerol + 0.010648 Stearoylcardiolipin (B. subtilis) + 0.010648 Isoheptadecanoylcardiolipin (B. subtilis) + 0.010648 Anteisoheptadecanoylcardiolipin (B. subtilis) + Protein biosynthesis + DNA replication + RNA transcription => 40 ADP + 39.9969 Phosphate + 0.484596 PPi + 40 H+ + 0.00309647 Dimethylbenzimidazole + 0.00309647 Cobinamide + Biomass + 0.00309647 apo-ACP + 0.0250106 Peptidoglycan polymer (n-1 subunits)